Path2Models BMID000000140989: Biosynthesis of siderophore group nonribosomal peptides
Organism: Salmonella bongori (strain ATCC 43975 / DSM 13772 / NCTC 12419)
3 reactions and 9 genes.
The model assigns no subsystems; reactions are grouped by the KEGG pathway of their KEGG reaction, so a group may be only a fragment of its pathway. Arrows are two-way because the pipeline did not curate directions.

1. chorismate hydroxymutase (MNXR3070_i), EC 5.4.4.2, 5.4.99.6
   chorismate(2-) <=> isochorismate(2-)  (intracellular)
   Genes: entC [SBG_0503] or menF [SBG_2098] or MetaCyc_GJAH_508_MONOMER or MetaCyc_GJAH_2103_MONOMER

2. Isochorismate pyruvate-hydrolase (MNXR3071_i), EC 3.3.2.1
   H2O + isochorismate(2-) <=> 2,3-dihydroxy-2,3-dihydrobenzoate + pyruvate  (intracellular)
   Genes: SBG_RS02620 [SBG_0505] or MetaCyc_GJAH_510_MONOMER or MetaCyc_GJAH_826_MONOMER

3. 2,3-dihydro-2,3-dihydroxybenzoate:NAD+ oxidoreductase (MNXR1542_i), EC 1.3.1.28
   H(+) + NADH(2-) + 2,3-dihydroxybenzoate <=> 2,3-dihydroxy-2,3-dihydrobenzoate + NAD(+)  (intracellular)
   Genes: entA [SBG_0506] or MetaCyc_GJAH_511_MONOMER

Genes: entC, menF, MetaCyc_GJAH_508_MONOMER, MetaCyc_GJAH_2103_MONOMER, entA, MetaCyc_GJAH_511_MONOMER, SBG_RS02620, MetaCyc_GJAH_510_MONOMER, MetaCyc_GJAH_826_MONOMER